One subsystem of KBase model GCF_001887595.1, a genome-scale metabolic model of Luteibacter rhizovicinus DSM 16549: 9 reactions and 17 genes.
The model file names no subsystems; reactions are grouped by the subsystem or pathway that their identifiers have in BiGG, VMH, KEGG or MetaCyc, so a group may be only a fragment of its pathway.

1. Cadmium-translocating P-type ATPase, EC 3.6.3.3, 3.6.3.46, 3.A.3.-.-
   H2O [cytosol] + ATP [cytosol] + Cd2+ [cytosol] -> ADP [cytosol] + Phosphate [cytosol] + H+ [cytosol] + Cd2+ [extracellular space]
   Genes: BJI69_RS14985 and BJI69_RS06005 and BJI69_RS15110 and BJI69_RS05530

2. iron (II) transport via ABC system
   H2O [cytosol] + ATP [cytosol] + Fe2+ [extracellular space] -> ADP [cytosol] + Phosphate [cytosol] + H+ [cytosol] + Fe2+ [cytosol]
   Genes: BJI69_RS16925

3. phosphate-transporting ATPase, EC 3.6.3.27, 3.A.1.7.-, 7.3.2.1
   H2O [cytosol] + ATP [cytosol] + Phosphate [extracellular space] <-> ADP [cytosol] + 2 Phosphate [cytosol] + H+ [cytosol]
   Genes: BJI69_RS10390 and BJI69_RS15265 and BJI69_RS15270 and BJI69_RS15280 and BJI69_RS20615 and BJI69_RS15275

4. K(+)-importing ATPase, EC 3.6.3.10, 3.6.3.12, 7.2.2.d
   H2O [cytosol] + ATP [cytosol] + K+ [extracellular space] -> ADP [cytosol] + Phosphate [cytosol] + H+ [cytosol] + K+ [cytosol]
   Genes: BJI69_RS07725 or BJI69_RS07720

5. sulfate-transporting ATPase, EC 3.6.3.25
   H2O [cytosol] + ATP [cytosol] + Sulfate [extracellular space] -> ADP [cytosol] + Phosphate [cytosol] + Sulfate [cytosol] + H+ [cytosol]
   Genes: BJI69_RS19740 and BJI69_RS19735 and BJI69_RS19730 and BJI69_RS19745

6. Hydrogen sulfide oxidation
   Sulfate + H+ -> 2 O2 + H2S  (cytosol)

7. ATP phosphohydrolase (ferric-ion-transporting), EC 3.6.3.30, 7.2.2.e
   H2O [cytosol] + ATP [cytosol] + fe3 [extracellular space] -> ADP [cytosol] + Phosphate [cytosol] + H+ [cytosol] + fe3 [cytosol]

8. Mercury (Hg+2) ABC transporter
   H2O [cytosol] + ATP [cytosol] + Hg2+ [cytosol] -> ADP [cytosol] + Phosphate [cytosol] + H+ [cytosol] + Hg2+ [extracellular space]
   Genes: BJI69_RS14985 and BJI69_RS06005 and BJI69_RS15110 and BJI69_RS05530

9. thiosulfate transport via ABC system, EC 3.6.3.25, 7.3.2.d
   H2O [cytosol] + ATP [cytosol] + H2S2O3 [extracellular space] -> ADP [cytosol] + Phosphate [cytosol] + H+ [cytosol] + H2S2O3 [cytosol]
   Genes: BJI69_RS19730 or BJI69_RS19745

Genes: BJI69_RS14985, BJI69_RS06005, BJI69_RS15110, BJI69_RS05530, BJI69_RS16925, BJI69_RS10390, BJI69_RS15265, BJI69_RS15270, BJI69_RS15280, BJI69_RS20615, BJI69_RS15275, BJI69_RS07725, BJI69_RS07720, BJI69_RS19740, BJI69_RS19735, BJI69_RS19730, BJI69_RS19745

Subsystem: Inorganic Ion Transport and Metabolism